Murein Biosynthesis in an organism or community that the file does not name
Subsystem of SRR9206395.asm1 (Gibbons-Lab/2021_microbiome_course_data), a genome-scale metabolic model of an organism or community that the file does not name. It holds 13 reactions and 10 genes.
The model file names no subsystems; reactions are grouped by the subsystem or pathway that their identifiers have in BiGG, VMH, KEGG or MetaCyc, so a group may be only a fragment of its pathway.

1. N-Acetylneuraminate pyruvate-lyase, EC 2.5.1.56
   N-Acetyl-D-mannosamine + H2O + Phosphoenolpyruvate <=> N-Acetylneuraminate + Phosphate  (cytosol)
   Genes: k141_28_90

2. Murein D,D-carboxypeptidase (murein5p3p) (periplasm), EC 3.4.16.4
   H2O + Two linked disacharide pentapeptide and tripeptide murein units (uncrosslinked, middle of chain) => D-Alanine + Two linked disacharide tetrapeptide and tripeptide murein units (uncrosslinked, middle of chain)  (periplasm)
   Genes: k141_10_79 or k141_25_368

3. Murein L,D-carboxypeptidase (murein4p3p) (periplasm), EC 3.4.17.13
   H2O + Two linked disacharide tetrapeptide and tripeptide murein units (uncrosslinked, middle of chain) => D-Alanine + Two linked disacharide tripeptide murein units (uncrosslinked, middle of chain)  (periplasm)

4. Murein polymerizing transglycosylase
   2 Undecaprenyl-diphospho-N-acetylmuramoyl-(N-acetylglucosamine)-L-ala-D-glu-meso-2,6-diaminopimeloyl-D-ala-D-ala [cytosol] => 2 H+ [cytosol] + Two linked disacharide pentapeptide murein units (uncrosslinked, middle of chain) [periplasm] + 2 Undecaprenyl diphosphate [cytosol]
   Genes: k141_17_42 or k141_28_120 or k141_39_380 or k141_39_94 or (k141_17_42 and k141_28_120) or (k141_17_42 and k141_39_94)

5. Murein crosslinking transpeptidase 1A:(A2pm->D-ala) (periplasm)
   Two linked disacharide pentapeptide murein units (uncrosslinked, middle of chain) => D-Alanine + Two disacharide linked murein units, pentapeptide crosslinked tetrapeptide (A2pm->D-ala) (middle of chain)  (periplasm)
   Genes: k141_17_38 or k141_39_380 or k141_39_94 or k141_62_8 or (k141_39_94 and k141_62_8)

6. Murein D,D-carboxypeptidase (murein5px4p) (periplasm), EC 3.4.16.4
   H2O + Two disacharide linked murein units, pentapeptide crosslinked tetrapeptide (A2pm->D-ala) (middle of chain) => D-Alanine + Two disacharide linked murein units, tetrapeptide corsslinked tetrapeptide (A2pm->D-ala) (middle of chain)  (periplasm)
   Genes: k141_10_79 or k141_25_368

7. Murein crosslinking transpeptidase 1B:(A2pm->A2pm) (periplasm)
   Two linked disacharide pentapeptide murein units (uncrosslinked, middle of chain) => D-Alanyl-D-alanine + Two disacharide linked murein units, pentapeptide corsslinked tripeptide (A2pm->A2pm) (middle of chain)  (periplasm)
   Genes: k141_39_380 or k141_39_94

8. Murein D,D-carboxypeptidase (murein5p5p) (periplasm), EC 3.4.16.4
   H2O + Two linked disacharide pentapeptide murein units (uncrosslinked, middle of chain) => D-Alanine + Two linked disacharide pentapeptide and tetrapeptide murein units (uncrosslinked, middle of chain)  (periplasm)
   Genes: k141_10_79 or k141_25_368

9. Murein D,D-carboxypeptidase (murein5p4p) (periplasm), EC 3.4.16.4
   H2O + Two linked disacharide pentapeptide and tetrapeptide murein units (uncrosslinked, middle of chain) => D-Alanine + Two linked disacharide tetrapeptide murein units (uncrosslinked, middle of chain)  (periplasm)
   Genes: k141_10_79 or k141_25_368

10. Murein L,D-carboxypeptidase (murein4p4p) (periplasm), EC 3.4.17.13
   H2O + Two linked disacharide tetrapeptide murein units (uncrosslinked, middle of chain) => D-Alanine + Two linked disacharide tetrapeptide and tripeptide murein units (uncrosslinked, middle of chain)  (periplasm)

11. Murein polymerizing transglycosylase 2 (three linked units)
   Two linked disacharide pentapeptide murein units (uncrosslinked, middle of chain) [periplasm] + Undecaprenyl-diphospho-N-acetylmuramoyl-(N-acetylglucosamine)-L-ala-D-glu-meso-2,6-diaminopimeloyl-D-ala-D-ala [cytosol] => H+ [cytosol] + Three linked disacharide pentapeptide murein units (uncrosslinked, middle of chain) [periplasm] + Undecaprenyl diphosphate [cytosol]
   Genes: k141_17_42 or k141_25_265 or k141_28_120 or k141_39_380 or k141_39_94 or (k141_17_42 and k141_28_120) or (k141_17_42 and k141_39_94)

12. Murein crosslinking transpeptidase 1A:(A2pm->D-ala) (periplasm)
   Three linked disacharide pentapeptide murein units (uncrosslinked, middle of chain) => 2 D-Alanine + Three disacharide linked murein units (pentapeptide crosslinked tetrapeptide (A2pm->D-ala) tetrapeptide corsslinked tetrapeptide (A2pm->D-ala)) (middle of chain)  (periplasm)
   Genes: k141_17_38 or k141_39_380 or k141_39_94 or k141_62_8 or (k141_39_94 and k141_62_8)

13. Murein D,D-carboxypeptidase (murein5px4px4p) (periplasm), EC 3.4.16.4
   H2O + Three disacharide linked murein units (pentapeptide crosslinked tetrapeptide (A2pm->D-ala) tetrapeptide corsslinked tetrapeptide (A2pm->D-ala)) (middle of chain) => D-Alanine + Three disacharide linked murein units (tetrapeptide crosslinked tetrapeptide (A2pm->D-ala) & tetrapeptide corsslinked tetrapeptide (A2pm->D-ala)) (middle of chain)  (periplasm)
   Genes: k141_10_79 or k141_25_368

Genes: k141_28_90, k141_17_38, k141_39_380, k141_39_94, k141_62_8, k141_10_79, k141_25_368, k141_17_42, k141_28_120, k141_25_265